Nitrogen metabolism in an organism or community that the file does not name
Subsystem of sazorense (SophiaSantos/DesignOptimizationMicrobialCommunities), a genome-scale metabolic model of an organism or community that the file does not name. It holds 3 reactions.
The model file names no subsystems; reactions are grouped by the subsystem or pathway that their identifiers have in BiGG, VMH, KEGG or MetaCyc, so a group may be only a fragment of its pathway.

reaction | equation | compartment | EC | gene rule | PMID
R01395__cytop: ATP + Carbamate => ADP + Carbamoyl phosphate | ATP + Carbamate → ADP + Carbamoyl phosphate | cytoplasmic | - | - | -
R07316__cytop: Carbamate => Ammonia + CO2 | Carbamate → Ammonia + CO2 | cytoplasmic | - | - | -
R10092__cytop: HCO3- + H+ <=> CO2 + H2O | HCO3- + H+ ⇌ CO2 + H2O | cytoplasmic | - | - | -